A KEGG organism pathway
Organism: Actinoplanes sp. NBRC 14428 (Prokaryotes > Bacteria > Actinomycetota > Actinoplanes)
The steps and any description are KEGG's general ones. This genome's genes are matched to them by orthology.

Reaction sequence 1
1) Pyruvate => (S)-2-Acetolactate. (S)-2-Acetolactate + CO2 <=> 2 Pyruvate (R00226, EC 2.2.1.6). Catalysed by acetolactate synthase I/II/III large subunit: ilvX (Asp14428_14300), ilvB (Asp14428_60590); acetolactate synthase I/III small subunit: ilvH (Asp14428_60600).
2) (S)-2-Acetolactate <=> 3-Hydroxy-3-methyl-2-oxobutanoic acid (R05071, EC 1.1.1.86). Catalysed by ketol-acid reductoisomerase: ilvC (Asp14428_60610).
3) 3-Hydroxy-3-methyl-2-oxobutanoic acid => (R)-2,3-Dihydroxy-3-methylbutanoate. (R)-2,3-Dihydroxy-3-methylbutanoate + NADP+ <=> 3-Hydroxy-3-methyl-2-oxobutanoic acid + NADPH + H+ (R04440, EC 1.1.1.86). Catalysed by ketol-acid reductoisomerase: ilvC.
  Alternative to steps 2-3: (S)-2-Acetolactate => (R)-2,3-Dihydroxy-3-methylbutanoate. (R)-2,3-Dihydroxy-3-methylbutanoate + NADP+ <=> (S)-2-Acetolactate + NADPH + H+ (R04439, EC 1.1.1.86). Catalysed by ketol-acid reductoisomerase: ilvC.
4) (R)-2,3-Dihydroxy-3-methylbutanoate => 3-Methyl-2-oxobutanoic acid. (R)-2,3-Dihydroxy-3-methylbutanoate <=> 3-Methyl-2-oxobutanoic acid + H2O (R04441, EC 4.2.1.9). Catalysed by dihydroxy-acid dehydratase: ilvD (Asp14428_60570).
5) 3-Methyl-2-oxobutanoic acid <=> L-Valine. L-Valine + 2-Oxoglutarate <=> 3-Methyl-2-oxobutanoic acid + L-Glutamate (R01214, EC 2.6.1.42). Catalysed by branched-chain amino acid aminotransferase: Asp14428_60670.
6) New starting compound: 2-Oxobutanoate => (S)-2-Aceto-2-hydroxybutanoate. Pyruvate + 2-Oxobutanoate <=> (S)-2-Aceto-2-hydroxybutanoate + CO2 (R08648, EC 2.2.1.6). Catalysed by acetolactate synthase I/II/III large subunit: ilvX, ilvB; acetolactate synthase I/III small subunit: ilvH.
7) (S)-2-Aceto-2-hydroxybutanoate <=> (R)-3-Hydroxy-3-methyl-2-oxopentanoate (R05069, EC 1.1.1.86). Catalysed by ketol-acid reductoisomerase: ilvC.
8) (R)-3-Hydroxy-3-methyl-2-oxopentanoate => (R)-2,3-Dihydroxy-3-methylpentanoate. (R)-2,3-Dihydroxy-3-methylpentanoate + NADP+ <=> (R)-3-Hydroxy-3-methyl-2-oxopentanoate + NADPH + H+ (R05068, EC 1.1.1.86). Catalysed by ketol-acid reductoisomerase: ilvC.
9) (R)-2,3-Dihydroxy-3-methylpentanoate => (S)-3-Methyl-2-oxopentanoic acid. (R)-2,3-Dihydroxy-3-methylpentanoate <=> (S)-3-Methyl-2-oxopentanoic acid + H2O (R05070, EC 4.2.1.9). Catalysed by dihydroxy-acid dehydratase: ilvD.
10) (S)-3-Methyl-2-oxopentanoic acid <=> L-Isoleucine. L-Isoleucine + 2-Oxoglutarate <=> (S)-3-Methyl-2-oxopentanoic acid + L-Glutamate (R02199, EC 2.6.1.42). Catalysed by branched-chain amino acid aminotransferase: Asp14428_60670.

Reaction sequence 2
1) L-Aspartate => 4-Phospho-L-aspartate. ATP + L-Aspartate <=> ADP + 4-Phospho-L-aspartate (R00480, EC 2.7.2.4). Catalysed by aspartate kinase: Asp14428_50540.
2) 4-Phospho-L-aspartate => L-Aspartate 4-semialdehyde. L-Aspartate 4-semialdehyde + Orthophosphate + NADP+ <=> 4-Phospho-L-aspartate + NADPH + H+ (R02291, EC 1.2.1.11). Catalysed by aspartate-semialdehyde dehydrogenase: asd_1 (Asp14428_27040), asd_2 (Asp14428_50550).
3) L-Aspartate 4-semialdehyde => (2S,4S)-4-Hydroxy-2,3,4,5-tetrahydrodipicolinate. L-Aspartate 4-semialdehyde + Pyruvate <=> (2S,4S)-4-Hydroxy-2,3,4,5-tetrahydrodipicolinate + H2O (R10147, EC 4.3.3.7). Catalysed by 4-hydroxy-tetrahydrodipicolinate synthase: dapA (Asp14428_06430), dapA2 (Asp14428_62810).
4) (2S,4S)-4-Hydroxy-2,3,4,5-tetrahydrodipicolinate => 2,3,4,5-Tetrahydrodipicolinate. 2,3,4,5-Tetrahydrodipicolinate + NAD+ + H2O <=> (2S,4S)-4-Hydroxy-2,3,4,5-tetrahydrodipicolinate + NADH + H+ (R04198, EC 1.17.1.8). Catalysed by 4-hydroxy-tetrahydrodipicolinate reductase: dapB (Asp14428_62760). Alternatively: 2,3,4,5-Tetrahydrodipicolinate + NADP+ + H2O <=> (2S,4S)-4-Hydroxy-2,3,4,5-tetrahydrodipicolinate + NADPH + H+ (R04199, EC 1.17.1.8). Catalysed by 4-hydroxy-tetrahydrodipicolinate reductase: dapB.
5) 2,3,4,5-Tetrahydrodipicolinate => N-Succinyl-2-L-amino-6-oxoheptanedioate. Succinyl-CoA + 2,3,4,5-Tetrahydrodipicolinate + H2O <=> CoA + N-Succinyl-2-L-amino-6-oxoheptanedioate (R04365, EC 2.3.1.117). Catalysed by 2,3,4,5-tetrahydropyridine-2,6-dicarboxylate N-succinyltransferase: dapD (Asp14428_57510).
6) N-Succinyl-2-L-amino-6-oxoheptanedioate => N-Succinyl-LL-2,6-diaminoheptanedioate. N-Succinyl-LL-2,6-diaminoheptanedioate + 2-Oxoglutarate <=> N-Succinyl-2-L-amino-6-oxoheptanedioate + L-Glutamate (R04475, EC 2.6.1.17). Catalysed by acetylornithine/N-succinyldiaminopimelate aminotransferase: argD (Asp14428_72770); N-succinyldiaminopimelate aminotransferase: Asp14428_37960.
7) N-Succinyl-LL-2,6-diaminoheptanedioate => LL-2,6-Diaminoheptanedioate. N-Succinyl-LL-2,6-diaminoheptanedioate + H2O <=> Succinate + LL-2,6-Diaminoheptanedioate (R02734, EC 3.5.1.18). Catalysed by succinyl-diaminopimelate desuccinylase: Asp14428_57500, dapE (Asp14428_72820).
8) LL-2,6-Diaminoheptanedioate <=> meso-2,6-Diaminoheptanedioate (R02735, EC 5.1.1.7). Catalysed by diaminopimelate epimerase: dapF (Asp14428_63290).
9) meso-2,6-Diaminoheptanedioate => L-Lysine. meso-2,6-Diaminoheptanedioate <=> L-Lysine + CO2 (R00451, EC 4.1.1.20). Catalysed by diaminopimelate decarboxylase: lysA (Asp14428_59370).

Reaction sequence 3
1) 5-Phospho-alpha-D-ribose 1-diphosphate => 1-(5-Phospho-D-ribosyl)-ATP. 1-(5-Phospho-D-ribosyl)-ATP + Diphosphate <=> ATP + 5-Phospho-alpha-D-ribose 1-diphosphate (R01071, EC 2.4.2.17). Catalysed by ATP phosphoribosyltransferase: hisG (Asp14428_72530).
2) 1-(5-Phospho-D-ribosyl)-ATP => Phosphoribosyl-AMP. 1-(5-Phospho-D-ribosyl)-ATP + H2O <=> Phosphoribosyl-AMP + Diphosphate (R04035, EC 3.6.1.31). Catalysed by phosphoribosyl-ATP pyrophosphohydrolase: hisE (Asp14428_72520).
3) Phosphoribosyl-AMP => 5-(5-Phospho-D-ribosylaminoformimino)-1-(5-phosphoribosyl)-imidazole-4-carboxamide. Phosphoribosyl-AMP + H2O <=> 5-(5-Phospho-D-ribosylaminoformimino)-1-(5-phosphoribosyl)-imidazole-4-carboxamide (R04037, EC 3.5.4.19). Catalysed by phosphoribosyl-AMP cyclohydrolase: Asp14428_24730.
4) 5-(5-Phospho-D-ribosylaminoformimino)-1-(5-phosphoribosyl)-imidazole-4-carboxamide <=> N-(5'-Phospho-D-1'-ribulosylformimino)-5-amino-1-(5''-phospho-D-ribosyl)-4-imidazolecarboxamide (R04640, EC 5.3.1.16). Catalysed by phosphoribosyl isomerase A: hisA (Asp14428_25010).
5) N-(5'-Phospho-D-1'-ribulosylformimino)-5-amino-1-(5''-phospho-D-ribosyl)-4-imidazolecarboxamide => D-erythro-1-(Imidazol-4-yl)glycerol 3-phosphate. N-(5'-Phospho-D-1'-ribulosylformimino)-5-amino-1-(5''-phospho-D-ribosyl)-4-imidazolecarboxamide + L-Glutamine <=> D-erythro-1-(Imidazol-4-yl)glycerol 3-phosphate + 1-(5'-Phosphoribosyl)-5-amino-4-imidazolecarboxamide + L-Glutamate (R04558, EC 4.3.2.10). Catalysed by imidazole glycerol-phosphate synthase subunit HisF: hisF (Asp14428_24990); imidazole glycerol-phosphate synthase subunit HisH: hisH (Asp14428_25030).
6) D-erythro-1-(Imidazol-4-yl)glycerol 3-phosphate => 3-(Imidazol-4-yl)-2-oxopropyl phosphate. D-erythro-1-(Imidazol-4-yl)glycerol 3-phosphate <=> 3-(Imidazol-4-yl)-2-oxopropyl phosphate + H2O (R03457, EC 4.2.1.19). Catalysed by imidazoleglycerol-phosphate dehydratase: hisB (Asp14428_25050).
7) 3-(Imidazol-4-yl)-2-oxopropyl phosphate => L-Histidinol phosphate. L-Histidinol phosphate + 2-Oxoglutarate <=> 3-(Imidazol-4-yl)-2-oxopropyl phosphate + L-Glutamate (R03243, EC 2.6.1.9). Catalysed by histidinol-phosphate aminotransferase: hisC_1 (Asp14428_25060), Asp14428_31460, hisC_2 (Asp14428_51710).
8) L-Histidinol phosphate => L-Histidinol. L-Histidinol phosphate + H2O <=> L-Histidinol + Orthophosphate (R03013, EC 3.1.3.15). Catalysed by histidinol-phosphatase: hisN (Asp14428_58180), Asp14428_79490.
9) L-Histidinol => L-Histidinal. L-Histidinol + NAD+ <=> L-Histidinal + NADH + H+ (R03012, EC 1.1.1.23). Catalysed by histidinol dehydrogenase: hisD (Asp14428_25070).
10) L-Histidinal => L-Histidine. L-Histidinal + H2O + NAD+ <=> L-Histidine + NADH + H+ (R01163, EC 1.1.1.23). Catalysed by histidinol dehydrogenase: hisD.

Reaction sequence 4
1) Glycerone phosphate <=> D-Glyceraldehyde 3-phosphate. D-Glyceraldehyde 3-phosphate <=> Glycerone phosphate (R01015, EC 5.3.1.1). Catalysed by triosephosphate isomerase (TIM): tpiA (Asp14428_24160).
2) D-Glyceraldehyde 3-phosphate <=> 3-Phospho-D-glyceroyl phosphate. D-Glyceraldehyde 3-phosphate + Orthophosphate + NAD+ <=> 3-Phospho-D-glyceroyl phosphate + NADH + H+ (R01061, EC 1.2.1.12). Catalysed by glyceraldehyde 3-phosphate dehydrogenase (phosphorylating): gap (Asp14428_08310), Asp14428_16250, gapA (Asp14428_24180), Asp14428_27160.
3) 3-Phospho-D-glyceroyl phosphate <=> 3-Phospho-D-glycerate. ATP + 3-Phospho-D-glycerate <=> ADP + 3-Phospho-D-glyceroyl phosphate (R01512, EC 2.7.2.3). Catalysed by phosphoglycerate kinase: pgk (Asp14428_24170).
4) 3-Phospho-D-glycerate <=> 2-Phospho-D-glycerate. 2-Phospho-D-glycerate <=> 3-Phospho-D-glycerate (R01518, EC 5.4.2.11). Catalysed by 2,3-bisphosphoglycerate-dependent phosphoglycerate mutase: gpmA (Asp14428_53240).
5) 2-Phospho-D-glycerate <=> Phosphoenolpyruvate. 2-Phospho-D-glycerate <=> Phosphoenolpyruvate + H2O (R00658, EC 4.2.1.11). Catalysed by enolase 1/2/3: eno (Asp14428_08920), eno1 (Asp14428_36820).
6) Phosphoenolpyruvate => Pyruvate. ATP + Pyruvate <=> ADP + Phosphoenolpyruvate (R00200, EC 2.7.1.40). Catalysed by pyruvate kinase: Asp14428_24590.

Reaction sequence 5
1) L-Aspartate => 4-Phospho-L-aspartate. Reaction R00480 (Asp14428_50540), as in step 1 of reaction sequence 2.
2) 4-Phospho-L-aspartate => L-Aspartate 4-semialdehyde. Reaction R02291 (asd_1, asd_2), as in step 2 of reaction sequence 2.
3) L-Aspartate 4-semialdehyde => L-Homoserine. L-Homoserine + NAD+ <=> L-Aspartate 4-semialdehyde + NADH + H+ (R01773, EC 1.1.1.3). Catalysed by homoserine dehydrogenase: Asp14428_59380. Alternatively: L-Homoserine + NADP+ <=> L-Aspartate 4-semialdehyde + NADPH + H+ (R01775, EC 1.1.1.3). Catalysed by homoserine dehydrogenase: Asp14428_59380.
4) L-Homoserine => O-Phospho-L-homoserine. ATP + L-Homoserine <=> ADP + O-Phospho-L-homoserine (R01771, EC 2.7.1.39). Catalysed by homoserine kinase: thrB (Asp14428_59440).
5) O-Phospho-L-homoserine => L-Threonine. O-Phospho-L-homoserine + H2O <=> L-Threonine + Orthophosphate (R01466, EC 4.2.3.1). Catalysed by threonine synthase: Asp14428_52060, Asp14428_59390.

Reaction sequence 6
1) L-Glutamate => N-Acetyl-L-glutamate. Acetyl-CoA + L-Glutamate <=> CoA + N-Acetyl-L-glutamate (R00259, EC 2.3.1.1). Catalysed by amino-acid N-acetyltransferase: Asp14428_36790; glutamate N-acetyltransferase / amino-acid N-acetyltransferase: argJ (Asp14428_72750); N-acetylglutamate synthase: Asp14428_56320.
2) N-Acetyl-L-glutamate => N-Acetyl-L-glutamate 5-phosphate. ATP + N-Acetyl-L-glutamate <=> ADP + N-Acetyl-L-glutamate 5-phosphate (R02649, EC 2.7.2.8). Catalysed by acetylglutamate kinase: argB (Asp14428_72760).
3) N-Acetyl-L-glutamate 5-phosphate => N-Acetyl-L-glutamate 5-semialdehyde. N-Acetyl-L-glutamate 5-semialdehyde + Orthophosphate + NADP+ <=> N-Acetyl-L-glutamate 5-phosphate + NADPH + H+ (R03443, EC 1.2.1.38). Catalysed by N-acetyl-gamma-glutamyl-phosphate reductase: argC_2 (Asp14428_72740).
4) N-Acetyl-L-glutamate 5-semialdehyde => N-Acetylornithine. N-Acetylornithine + 2-Oxoglutarate <=> N-Acetyl-L-glutamate 5-semialdehyde + L-Glutamate (R02283, EC 2.6.1.11). Catalysed by acetylornithine/N-succinyldiaminopimelate aminotransferase: argD.
5) N-Acetylornithine => L-Ornithine. N-Acetylornithine + L-Glutamate <=> L-Ornithine + N-Acetyl-L-glutamate (R02282, EC 2.3.1.35). Catalysed by glutamate N-acetyltransferase / amino-acid N-acetyltransferase: argJ.

Reaction sequence 7
1) D-Fructose 6-phosphate + D-Glyceraldehyde 3-phosphate <=> D-Erythrose 4-phosphate + D-Xylulose 5-phosphate (R01067, EC 2.2.1.1). Catalysed by transketolase: Asp14428_21620, Asp14428_21630, tktA (Asp14428_24040), Asp14428_48460, Asp14428_48470.
2) D-Erythrose 4-phosphate + D-Fructose 6-phosphate <=> Sedoheptulose 7-phosphate + D-Glyceraldehyde 3-phosphate. Sedoheptulose 7-phosphate + D-Glyceraldehyde 3-phosphate <=> D-Erythrose 4-phosphate + D-Fructose 6-phosphate (R08575, EC 2.2.1.2). Catalysed by transaldolase: talA (Asp14428_24050).
3) Sedoheptulose 7-phosphate + D-Glyceraldehyde 3-phosphate <=> D-Ribose 5-phosphate + D-Xylulose 5-phosphate (R01641, EC 2.2.1.1). Catalysed by transketolase: Asp14428_21620, Asp14428_21630, tktA, Asp14428_48460, Asp14428_48470.
4) D-Xylulose 5-phosphate <=> D-Ribulose 5-phosphate. D-Ribulose 5-phosphate <=> D-Xylulose 5-phosphate (R01529, EC 5.1.3.1). Catalysed by ribulose-phosphate 3-epimerase: rpe (Asp14428_72430).
5) D-Ribulose 5-phosphate <=> D-Ribose 5-phosphate. D-Ribose 5-phosphate <=> D-Ribulose 5-phosphate (R01056, EC 5.3.1.6). Catalysed by ribose 5-phosphate isomerase B: Asp14428_31200.

Reaction sequence 8
1) Oxaloacetate + Acetyl-CoA => Citrate. Citrate + CoA <=> Acetyl-CoA + H2O + Oxaloacetate (R00351, EC 2.3.3.1). Catalysed by citrate synthase: Asp14428_20720, Asp14428_20740, gltA_1 (Asp14428_39690), Asp14428_42320, gltA_2 (Asp14428_78430).
2) Citrate => Isocitrate. Citrate <=> cis-Aconitate + H2O (R01325, EC 4.2.1.3). Catalysed by aconitate hydratase: Asp14428_23620. Then: Isocitrate <=> cis-Aconitate + H2O (R01900, EC 4.2.1.3). Catalysed by aconitate hydratase: Asp14428_23620. Alternatively: Citrate <=> Isocitrate (R01324, EC 4.2.1.3). Catalysed by aconitate hydratase: Asp14428_23620.
3) Isocitrate => 2-Oxoglutarate. Isocitrate + NADP+ <=> Oxalosuccinate + NADPH + H+ (R01899, EC 1.1.1.42). Catalysed by isocitrate dehydrogenase: icd1 (Asp14428_37230). Then: Oxalosuccinate <=> 2-Oxoglutarate + CO2 (R00268, EC 1.1.1.42). Catalysed by isocitrate dehydrogenase: icd1. Alternatively: Isocitrate + NADP+ <=> 2-Oxoglutarate + CO2 + NADPH + H+ (R00267, EC 1.1.1.42). Catalysed by isocitrate dehydrogenase: icd1.

Reaction sequence 9
1) L-Glutamate => L-Glutamyl 5-phosphate. ATP + L-Glutamate <=> ADP + L-Glutamyl 5-phosphate (R00239, EC 2.7.2.11). Catalysed by glutamate 5-kinase: proB (Asp14428_39170).
2) L-Glutamyl 5-phosphate => L-Glutamate 5-semialdehyde. L-Glutamate 5-semialdehyde + Orthophosphate + NADP+ <=> L-Glutamyl 5-phosphate + NADPH + H+ (R03313, EC 1.2.1.41). Catalysed by glutamate-5-semialdehyde dehydrogenase: proA (Asp14428_39180).
3) L-Glutamate 5-semialdehyde => (S)-1-Pyrroline-5-carboxylate. L-Glutamate 5-semialdehyde <=> (S)-1-Pyrroline-5-carboxylate + H2O (R03314). Non-enzymatic.
4) (S)-1-Pyrroline-5-carboxylate => L-Proline. L-Proline + NADP+ <=> (S)-1-Pyrroline-5-carboxylate + NADPH + H+ (R01251, EC 1.5.1.2). Catalysed by pyrroline-5-carboxylate reductase: proC (Asp14428_25940).

Reaction sequence 10
1) Carbamoyl phosphate + L-Ornithine => L-Citrulline. Carbamoyl phosphate + L-Ornithine <=> Orthophosphate + L-Citrulline (R01398, EC 2.1.3.3). Catalysed by ornithine carbamoyltransferase: argF (Asp14428_72780).
2) L-Citrulline + L-Aspartate => N-(L-Arginino)succinate. ATP + L-Citrulline + L-Aspartate <=> AMP + Diphosphate + N-(L-Arginino)succinate (R01954, EC 6.3.4.5). Catalysed by argininosuccinate synthase: argG_2 (Asp14428_72810).
3) N-(L-Arginino)succinate => L-Arginine + Fumarate. N-(L-Arginino)succinate <=> Fumarate + L-Arginine (R01086, EC 4.3.2.1). Catalysed by argininosuccinate lyase: argH (Asp14428_72830).

Reaction sequence 11
1) L-Serine + L-Homocysteine => L-Cystathionine. L-Serine + L-Homocysteine <=> L-Cystathionine + H2O (R01290, EC 4.2.1.22). Catalysed by cystathionine beta-synthase: Asp14428_36370.
2) L-Cystathionine => L-Cysteine. L-Cystathionine + H2O <=> L-Cysteine + Ammonia + 2-Oxobutanoate (R01001, EC 4.4.1.1). Catalysed by cystathionine gamma-lyase: cysA (Asp14428_61230); cystathionine gamma-lyase / homocysteine desulfhydrase: Asp14428_15180.

Reaction sequence 12 (genes listed for only part of it)
1) L-Aspartate => 4-Phospho-L-aspartate. Reaction R00480 (Asp14428_50540), as in step 1 of reaction sequence 2.
2) 4-Phospho-L-aspartate => L-Aspartate 4-semialdehyde. Reaction R02291 (asd_1, asd_2), as in step 2 of reaction sequence 2.
3) L-Aspartate 4-semialdehyde => L-Homoserine. Reaction R01773 (Asp14428_59380), as in step 3 of reaction sequence 5. Alternatively: Reaction R01775 (Asp14428_59380), as in step 3 of reaction sequence 5.
4) L-Homoserine => O-Succinyl-L-homoserine. Reaction R01777. No gene is listed for this step.
5) O-Succinyl-L-homoserine => L-Cystathionine. O-Succinyl-L-homoserine + L-Cysteine <=> L-Cystathionine + Succinate (R03260, EC 2.5.1.48). Catalysed by cystathionine gamma-synthase: Asp14428_36240.
6) From the product of step 3: L-Homoserine => O-Phospho-L-homoserine. Reaction R01771 (thrB), as in step 4 of reaction sequence 5.
7) O-Phospho-L-homoserine => L-Cystathionine. Reaction R13363. No gene is listed for this step.
8) L-Cystathionine => L-Homocysteine. Reaction R01286. No gene is listed for this step.
9) L-Homocysteine => L-Methionine. 5-Methyltetrahydrofolate + L-Homocysteine <=> Tetrahydrofolate + L-Methionine (R00946, EC 2.1.1.13). Catalysed by 5-methyltetrahydrofolate--homocysteine methyltransferase: Asp14428_06100.

Reaction sequence 13 (genes listed for only part of it)
1) Phosphoenolpyruvate + D-Erythrose 4-phosphate => 2-Dehydro-3-deoxy-D-arabino-heptonate 7-phosphate. Phosphoenolpyruvate + D-Erythrose 4-phosphate + H2O <=> 2-Dehydro-3-deoxy-D-arabino-heptonate 7-phosphate + Orthophosphate (R01826, EC 2.5.1.54). Catalysed by 3-deoxy-7-phosphoheptulonate synthase: aroF_1 (Asp14428_25870), aroF_2 (Asp14428_39600).
2) 2-Dehydro-3-deoxy-D-arabino-heptonate 7-phosphate => 3-Dehydroquinate. 2-Dehydro-3-deoxy-D-arabino-heptonate 7-phosphate <=> 3-Dehydroquinate + Orthophosphate (R03083, EC 4.2.3.4). Catalysed by 3-dehydroquinate synthase: aroB (Asp14428_72130).
3) 3-Dehydroquinate => 3-Dehydroshikimate. 3-Dehydroquinate <=> 3-Dehydroshikimate + H2O (R03084, EC 4.2.1.10). Catalysed by 3-dehydroquinate dehydratase II: aroQ (Asp14428_72140).
4) 3-Dehydroshikimate => Shikimate. Reaction R02413. No gene is listed for this step.
5) Shikimate => Shikimate 3-phosphate. ATP + Shikimate <=> ADP + Shikimate 3-phosphate (R02412, EC 2.7.1.71). Catalysed by shikimate kinase: aroK (Asp14428_72110).
6) Shikimate 3-phosphate => 5-O-(1-Carboxyvinyl)-3-phosphoshikimate. Phosphoenolpyruvate + Shikimate 3-phosphate <=> Orthophosphate + 5-O-(1-Carboxyvinyl)-3-phosphoshikimate (R03460, EC 2.5.1.19). Catalysed by 3-phosphoshikimate 1-carboxyvinyltransferase: aroA (Asp14428_25420), Asp14428_58200.
7) 5-O-(1-Carboxyvinyl)-3-phosphoshikimate => Chorismate. 5-O-(1-Carboxyvinyl)-3-phosphoshikimate <=> Chorismate + Orthophosphate (R01714, EC 4.2.3.5). Catalysed by chorismate synthase: aroC (Asp14428_72100).

Reaction sequence 14
1) Chorismate => Anthranilate. Chorismate + Ammonia <=> Anthranilate + Pyruvate + H2O (R00985, EC 4.1.3.27). Catalysed by anthranilate synthase component I: Asp14428_24720. Alternatively: Chorismate + L-Glutamine <=> Anthranilate + Pyruvate + L-Glutamate (R00986, EC 4.1.3.27). Catalysed by anthranilate synthase component I: Asp14428_24720.
2) Anthranilate => N-(5-Phospho-D-ribosyl)anthranilate. N-(5-Phospho-D-ribosyl)anthranilate + Diphosphate <=> Anthranilate + 5-Phospho-alpha-D-ribose 1-diphosphate (R01073, EC 2.4.2.18). Catalysed by anthranilate phosphoribosyltransferase: trpD (Asp14428_26370).
3) N-(5-Phospho-D-ribosyl)anthranilate <=> 1-(2-Carboxyphenylamino)-1-deoxy-D-ribulose 5-phosphate (R03509, EC 5.3.1.24). Catalysed by phosphoribosyl isomerase A: hisA.
4) 1-(2-Carboxyphenylamino)-1-deoxy-D-ribulose 5-phosphate => Indoleglycerol phosphate. 1-(2-Carboxyphenylamino)-1-deoxy-D-ribulose 5-phosphate <=> Indoleglycerol phosphate + CO2 + H2O (R03508, EC 4.1.1.48). Catalysed by indole-3-glycerol phosphate synthase: trpC (Asp14428_24690).
5) Indoleglycerol phosphate => L-Tryptophan. L-Serine + Indoleglycerol phosphate <=> L-Tryptophan + D-Glyceraldehyde 3-phosphate + H2O (R02722, EC 4.2.1.20). Catalysed by tryptophan synthase alpha chain: trpA (Asp14428_24670); tryptophan synthase beta chain: trpB-2 (Asp14428_09440), trpB (Asp14428_24680).

Reaction sequence 15
1) Chorismate <=> Prephenate (R01715, EC 5.4.99.5). Catalysed by chorismate mutase: Asp14428_37390.
2) Prephenate => Phenylpyruvate. Prephenate <=> Phenylpyruvate + H2O + CO2 (R01373, EC 4.2.1.51). Catalysed by prephenate dehydratase: pheA (Asp14428_48010).
3) Phenylpyruvate => L-Phenylalanine. L-Phenylalanine + 2-Oxoglutarate <=> Phenylpyruvate + L-Glutamate (R00694, EC 2.6.1.9). Catalysed by histidinol-phosphate aminotransferase: hisC_1, Asp14428_31460, hisC_2.

Reaction sequence 16
1) Chorismate => Prephenate. Reaction R01715 (Asp14428_37390), as in step 1 of reaction sequence 15.
2) Prephenate => 3-(4-Hydroxyphenyl)pyruvate. Prephenate + NAD+ <=> 3-(4-Hydroxyphenyl)pyruvate + CO2 + NADH + H+ (R01728, EC 1.3.1.12). Catalysed by prephenate dehydrogenase: Asp14428_50220.
3) 3-(4-Hydroxyphenyl)pyruvate => L-Tyrosine. L-Tyrosine + 2-Oxoglutarate <=> 3-(4-Hydroxyphenyl)pyruvate + L-Glutamate (R00734, EC 2.6.1.9). Catalysed by histidinol-phosphate aminotransferase: hisC_1, Asp14428_31460, hisC_2.

Reaction sequence 17 (genes listed for only part of it)
1) L-2-Aminoadipate => LysW-gamma-L-alpha-aminoadipate. L-2-Aminoadipate + alpha-Aminoadipate carrier protein LysW + ATP <=> LysW-gamma-L-alpha-aminoadipate + ADP + Orthophosphate (R09775, EC 6.3.2.43). Catalysed by [lysine-biosynthesis-protein LysW]---L-2-aminoadipate ligase: Asp14428_21600.
2) LysW-gamma-L-alpha-aminoadipate => LysW-gamma-L-alpha-aminoadipyl 6-phosphate. LysW-gamma-L-alpha-aminoadipate + ATP <=> LysW-gamma-L-alpha-aminoadipyl 6-phosphate + ADP (R09776, EC 2.7.2.17). Catalysed by [amino group carrier protein]-L-2-aminoadipate/L-glutamate 6-kinase: Asp14428_21580.
3) LysW-gamma-L-alpha-aminoadipyl 6-phosphate => LysW-gamma-L-alpha-aminoadipate 6-semialdehyde. LysW-gamma-L-alpha-aminoadipyl 6-phosphate + NADPH + H+ <=> LysW-gamma-L-alpha-aminoadipate 6-semialdehyde + NADP+ + Orthophosphate (R09777, EC 1.2.1.103). Catalysed by [amino group carrier protein]-6-phospho-L-2-aminoadipate/5-phospho-L-glutamate reductase: argC_1 (Asp14428_21590).
4) LysW-gamma-L-alpha-aminoadipate 6-semialdehyde => LysW-gamma-L-lysine. Reaction R09778. No gene is listed for this step.
5) LysW-gamma-L-lysine => L-Lysine. Reaction R09779. No gene is listed for this step.

Reaction sequence 18 (genes listed for only part of it)
1) Pyruvate => (R)-2-Methylmalate. Reaction R07399. No gene is listed for this step.
2) (R)-2-Methylmalate => 2-Methylmaleate. (R)-2-Methylmalate <=> 2-Methylmaleate + H2O (R03896, EC 4.2.1.35). Catalysed by 3-isopropylmalate/(R)-2-methylmalate dehydratase large subunit: leuC (Asp14428_61120); 3-isopropylmalate/(R)-2-methylmalate dehydratase small subunit: leuD (Asp14428_61130).
3) 2-Methylmaleate => D-erythro-3-Methylmalate. 2-Methylmaleate + H2O <=> D-erythro-3-Methylmalate (R03898, EC 4.2.1.35). Catalysed by 3-isopropylmalate/(R)-2-methylmalate dehydratase large subunit: leuC; 3-isopropylmalate/(R)-2-methylmalate dehydratase small subunit: leuD.
4) D-erythro-3-Methylmalate => 2-Oxobutanoate. 2-Oxobutanoate + CO2 + NADH + H+ <=> D-erythro-3-Methylmalate + NAD+ (R00994, EC 1.1.1.85). Catalysed by 3-isopropylmalate dehydrogenase: leuB (Asp14428_60660).

Reaction sequence 19 (genes listed for only part of it)
1) 3-Phospho-D-glycerate <=> 3-Phosphonooxypyruvate. 3-Phospho-D-glycerate + NAD+ <=> 3-Phosphonooxypyruvate + NADH + H+ (R01513, EC 1.1.1.95). Catalysed by D-3-phosphoglycerate dehydrogenase / 2-oxoglutarate reductase: serA (Asp14428_31760), Asp14428_60640.
2) 3-Phosphonooxypyruvate <=> O-Phospho-L-serine. O-Phospho-L-serine + 2-Oxoglutarate <=> 3-Phosphonooxypyruvate + L-Glutamate (R04173, EC 2.6.1.52). Catalysed by phosphoserine aminotransferase: serC (Asp14428_42330).
3) O-Phospho-L-serine => L-Serine. Reaction R00582. No gene is listed for this step.

Reaction sequence 20 (genes listed for only part of it)
1) D-Ribulose 5-phosphate + Formaldehyde <=> D-arabino-Hex-3-ulose 6-phosphate. Reaction R05338. No gene is listed for this step.
2) D-arabino-Hex-3-ulose 6-phosphate <=> D-Fructose 6-phosphate. Reaction R05339. No gene is listed for this step.
3) D-Fructose 6-phosphate <=> D-Fructose 1,6-bisphosphate. ATP + D-Fructose 6-phosphate <=> ADP + D-Fructose 1,6-bisphosphate (R00756, EC 2.7.1.11). Catalysed by ATP-dependent phosphofructokinase / diphosphate-dependent phosphofructokinase: pfk (Asp14428_25950).
4) D-Fructose 1,6-bisphosphate <=> D-Glyceraldehyde 3-phosphate. D-Fructose 1,6-bisphosphate <=> Glycerone phosphate + D-Glyceraldehyde 3-phosphate (R01068, EC 4.1.2.13). Catalysed by fructose-bisphosphate aldolase, class II: Asp14428_09140, fba (Asp14428_45960); fructose-bisphosphate aldolase, class I: Asp14428_07950.

Further reactions
  L-Threonine => 2-Oxobutanoate. L-Threonine <=> 2-Oxobutanoate + Ammonia (R00996, EC 4.3.1.19). Catalysed by threonine dehydratase: ilvA (Asp14428_36220).
  L-Methionine => S-Adenosyl-L-methionine. Orthophosphate + Diphosphate + S-Adenosyl-L-methionine <=> ATP + L-Methionine + H2O (R00177, EC 2.5.1.6). Catalysed by S-adenosylmethionine synthetase: metK (Asp14428_72290).
  L-Arginine => L-Ornithine + Urea. L-Arginine + H2O <=> L-Ornithine + Urea (R00551, EC 3.5.3.1). Catalysed by arginase: Asp14428_66330.
  LysW-L-glutamate => LysW-L-glutamyl 5-phosphate. LysW-L-glutamate + ATP <=> LysW-L-glutamyl 5-phosphate + ADP (R10930, EC 2.7.2.19). Catalysed by [amino group carrier protein]-L-2-aminoadipate/L-glutamate 6-kinase: Asp14428_21580.
  LysW-L-glutamyl 5-phosphate => LysW-L-glutamate 5-semialdehyde. LysW-L-glutamyl 5-phosphate + NADPH + H+ <=> LysW-L-glutamate 5-semialdehyde + NADP+ + Orthophosphate (R10931, EC 1.2.1.106). Catalysed by [amino group carrier protein]-6-phospho-L-2-aminoadipate/5-phospho-L-glutamate reductase: argC_1.
  L-Arogenate => L-Phenylalanine. L-Arogenate <=> L-Phenylalanine + H2O + CO2 (R00691, EC 4.2.1.51). Catalysed by prephenate dehydratase: pheA.
  O-Acetyl-L-serine + Hydrogen sulfide => L-Cysteine. O-Acetyl-L-serine + Hydrogen sulfide <=> L-Cysteine + Acetate (R00897, EC 2.5.1.47). Catalysed by cysteine synthase: Asp14428_44010.
  D-Ribose 5-phosphate => 5-Phospho-alpha-D-ribose 1-diphosphate. ATP + D-Ribose 5-phosphate <=> AMP + 5-Phospho-alpha-D-ribose 1-diphosphate (R01049, EC 2.7.6.1). Catalysed by ribose-phosphate pyrophosphokinase: prsA (Asp14428_54400), Asp14428_69110.
  3-Methyl-2-oxobutanoic acid => alpha-Isopropylmalate. alpha-Isopropylmalate + CoA <=> Acetyl-CoA + 3-Methyl-2-oxobutanoic acid + H2O (R01213, EC 2.3.3.13). Catalysed by 2-isopropylmalate synthase: leuA_1 (Asp14428_50520), leuA_2 (Asp14428_60690).
  alpha-Isopropylmalate => (2R,3S)-3-Isopropylmalate. (2R,3S)-3-Isopropylmalate <=> alpha-Isopropylmalate (R10170, EC 4.2.1.33). Catalysed by 3-isopropylmalate/(R)-2-methylmalate dehydratase large subunit: leuC; 3-isopropylmalate/(R)-2-methylmalate dehydratase small subunit: leuD.
  (2R,3S)-3-Isopropylmalate => 4-Methyl-2-oxopentanoate. (2R,3S)-3-Isopropylmalate + NAD+ <=> 4-Methyl-2-oxopentanoate + CO2 + NADH + H+ (R10052, EC 1.1.1.85). Catalysed by 3-isopropylmalate dehydrogenase: leuB.
  L-Aspartate => L-Asparagine. ATP + L-Aspartate + L-Glutamine + H2O <=> AMP + Diphosphate + L-Asparagine + L-Glutamate (R00578, EC 6.3.5.4). Catalysed by asparagine synthase (glutamine-hydrolysing): Asp14428_07230, asnB_1 (Asp14428_11930), asnB_2 (Asp14428_67170).
  L-Glutamate => L-Glutamine. ATP + L-Glutamate + Ammonia <=> ADP + Orthophosphate + L-Glutamine (R00253, EC 6.3.1.2). Catalysed by glutamine synthetase: glnA (Asp14428_26840), glnA2 (Asp14428_26970), glnA4-1 (Asp14428_62450).
  L-Glutamine => L-Glutamate. 2 L-Glutamate + NADP+ <=> L-Glutamine + 2-Oxoglutarate + NADPH + H+ (R00114, EC 1.4.1.13). Catalysed by glutamate synthase (NADPH) large chain: Asp14428_24610; glutamate synthase (NADPH) small chain: gltD (Asp14428_24600).
  L-Threonine <=> Glycine. L-Threonine <=> Glycine + Acetaldehyde (R00751, EC 4.1.2.48). Catalysed by threonine aldolase: Asp14428_25860, Asp14428_46480.
  Glycine <=> L-Serine. 5,10-Methylenetetrahydrofolate + Glycine + H2O <=> Tetrahydrofolate + L-Serine (R00945, EC 2.1.2.1). Catalysed by glycine hydroxymethyltransferase: glyA_1 (Asp14428_40610), glyA_2 (Asp14428_59610).
  L-Serine => Pyruvate. L-Serine <=> Pyruvate + Ammonia (R00220, EC 4.3.1.17, 4.3.1.19). Catalysed by L-serine dehydratase: sdaA (Asp14428_56310); threonine dehydratase: ilvA.
  2-Oxoglutarate <=> L-Glutamate. L-Alanine + 2-Oxoglutarate <=> Pyruvate + L-Glutamate (R00258, EC 2.6.1.2). Catalysed by alanine-synthesizing transaminase: Asp14428_22360.
  (S)-1-Pyrroline-5-carboxylate => L-Proline. L-Proline + NAD+ <=> (S)-1-Pyrroline-5-carboxylate + NADH + H+ (R01248, EC 1.5.1.2). Catalysed by pyrroline-5-carboxylate reductase: proC.
  O-Phospho-L-serine => L-Cysteine. O-Phospho-L-serine + Hydrogen sulfide <=> L-Cysteine + Orthophosphate (R07274, EC 2.5.1.47). Catalysed by cysteine synthase: Asp14428_44010.
  L-Histidinol => L-Histidine. L-Histidinol + 2 NAD+ + H2O <=> L-Histidine + 2 NADH + 2 H+ (R01158, EC 1.1.1.23). Catalysed by histidinol dehydrogenase: hisD.
  L-Leucine <=> 4-Methyl-2-oxopentanoate. L-Leucine + 2-Oxoglutarate <=> 4-Methyl-2-oxopentanoate + L-Glutamate (R01090, EC 2.6.1.42). Catalysed by branched-chain amino acid aminotransferase: Asp14428_60670.

This pathway is Biosynthesis of amino acids - Actinoplanes sp. NBRC 14428.
KEGG pathway actr01230
Class: Pathway map

Modules complete in this genome
  Valine/isoleucine biosynthesis, pyruvate => valine / 2-oxobutanoate => isoleucine (M00019)
  Histidine biosynthesis, PRPP => histidine (M00026)
  Ornithine biosynthesis, glutamate => ornithine (M00028)
  Cysteine biosynthesis, homocysteine + serine => cysteine (M00338)
  Citrate cycle, first carbon oxidation, oxaloacetate => 2-oxoglutarate (M00010)
  Glycolysis, core module involving three-carbon compounds (M00002)
  PRPP biosynthesis, ribose-5P => PRPP (M00005)
  Pentose phosphate pathway, non-oxidative phase, fructose-6P => ribose-5P (M00007)
  Proline biosynthesis, glutamate => proline (M00015)
  Lysine biosynthesis, succinyl-DAP pathway, aspartate => lysine (M00016)
  Threonine biosynthesis, aspartate => homoserine => threonine (M00018)
  Isoleucine biosynthesis, threonine => 2-oxobutanoate => isoleucine (M00570)
  Leucine biosynthesis, 2-oxoisovalerate => 2-oxoisocaproate (M00432)
  Arginine biosynthesis, ornithine => arginine (M00844)
